AGORA2 Clostridiaceae nov ERR2221328: Purine catabolism
Organism: Clostridiaceae nov ERR2221328
9 reactions and 11 genes.

reaction | equation | compartment | EC | gene rule | PMID
5aizc decarboxylase | 5-amino-1-(5-phospho-D-ribosyl)imidazole-4-carboxylate + H+ -> 5-amino-1-(5-phospho-D-ribosyl)imidazole + CO2 | cytosol | 4.1.1.21 | (unknown gene and ERR2221328.contigs.RAST.CDS.1969) or ERR2221328.contigs.RAST.CDS.1969 | -
Adenosine Deaminase | Adenosine + H2O + H+ -> Inosine + Ammonium | cytosol | 3.5.4.4 | ERR2221328.contigs.RAST.CDS.1072 | -
Purine-Nucleoside Phosphorylase (Inosine) | Inosine + phosphate <-> Hypoxanthine + alpha-D-Ribose 1-phosphate | cytosol | 2.4.2.1, 2.4.2.15 | ERR2221328.contigs.RAST.CDS.2129 or ERR2221328.contigs.RAST.CDS.1257 or ERR2221328.contigs.RAST.CDS.1083 | -
Purine-Nucleoside Phosphorylase (Deoxyinosine) | Deoxyinosine + phosphate <-> 2-Deoxy-D-ribose 1-phosphate + Hypoxanthine | cytosol | 2.4.2.1, 2.4.2.4 | ERR2221328.contigs.RAST.CDS.2129 or ERR2221328.contigs.RAST.CDS.1257 or ERR2221328.contigs.RAST.CDS.1083 | -
Purine-Nucleoside Phosphorylase (Deoxyadenosine) | 2-deoxyadenosine + phosphate <-> 2-Deoxy-D-ribose 1-phosphate + Adenine | cytosol | 2.4.2.1 | ERR2221328.contigs.RAST.CDS.1257 or ERR2221328.contigs.RAST.CDS.2129 or ERR2221328.contigs.RAST.CDS.1083 | -
Purine-Nucleoside Phosphorylase (Deoxyguanosine) | Deoxyguanosine + phosphate <-> 2-Deoxy-D-ribose 1-phosphate + Guanine | cytosol | 2.4.2.1, 2.4.2.4 | ERR2221328.contigs.RAST.CDS.2129 or ERR2221328.contigs.RAST.CDS.1083 or ERR2221328.contigs.RAST.CDS.1257 | -
Purine-Nucleoside Phosphorylase (Guanosine) | Guanosine + phosphate <-> Guanine + alpha-D-Ribose 1-phosphate | cytosol | 2.4.2.1, 2.4.2.15 | ERR2221328.contigs.RAST.CDS.2129 or ERR2221328.contigs.RAST.CDS.1257 or ERR2221328.contigs.RAST.CDS.1083 | -
5-Nucleotidase (IMP) | H2O + IMP -> Inosine + phosphate | cytosol | 3.1.3.5, 3.1.3.99 | ERR2221328.contigs.RAST.CDS.2681 or ERR2221328.contigs.RAST.CDS.2680 | -
Xanthine phosphoribosyltransferase, reversible | Diphosphate + Xanthosine 5-phosphate <-> 5-Phospho-alpha-D-ribose 1-diphosphate + Xanthine | cytosol | 2.4.2.22, 2.4.2.8 | (ERR2221328.contigs.RAST.CDS.2690 or ERR2221328.contigs.RAST.CDS.54) or (ERR2221328.contigs.RAST.CDS.770 or ERR2221328.contigs.RAST.CDS.1322) | -